Organism: Providencia stuartii ATCC 25827
Category: Metabolite Pathway / Metabolic
Propagated by homology from SMP0653515

Summary
The metabolism of 1-Acyl-sn-glycero-3-phosphoethanolamine compounds represents a tightly coordinated sequence of biosynthetic and degradative processes that connect lipid metabolism with central carbon pathways such as glycolysis. The pathway typically begins with the formation of glycerol 3-phosphate, generated through the NADPH-dependent reduction of dihydroxyacetone phosphate (DHAP) by glycerol-3-phosphate dehydrogenase, linking the lipid pathway to glycolytic intermediates. This glycerol 3-phosphate then serves as a foundational scaffold for phospholipid biosynthesis. In the first acylation step, glycerol-3-phosphate acyltransferase transfers an acyl group from a corresponding acyl-CoA (such as lauroyl-, myristoyl-, or palmitoyl-CoA) to the sn-1 position, producing a lysophosphatidic acid (LysoPA) species. A second acyl chain, typically unsaturated, is added at the sn-2 position by 1-acylglycerol-3-phosphate O-acyltransferase, forming a fully acylated phosphatidic acid (PA). This PA is then activated by CDP-diglyceride synthetase using cytidine triphosphate (CTP) to yield CDP-diacylglycerol (CDP-DG), a key intermediate in the biosynthesis of phospholipids. Through the action of phosphatidylserine synthase, L-serine is incorporated to form phosphatidylserine (PS), which is subsequently decarboxylated by phosphatidylserine decarboxylase to produce phosphatidylethanolamine (PE). This PE can then undergo N-acylation of its ethanolamine headgroup, catalyzed by phospholipase A1, which transfers an additional acyl group (often saturated) from an acyl-CoA to form 1-Acyl-sn-glycero-3-phosphoethanolamine (N-acyl-PE). At this point, the N-acyl-PE molecule may function as a membrane-associated signaling or structural lipid. However, it can also be routed back into central metabolism. Glycerophosphoryl diester phosphodiesterase hydrolyzes the compound to yield 1-acyl-sn-glycerol 3-phosphate, ethanolamine, and a proton. The liberated ethanolamine is further catabolized by ethanolamine ammonia-lyase, which converts it into acetaldehyde and ammonia. Acetaldehyde is then oxidized by acetaldehyde dehydrogenase in the presence of NAD⁺ and Coenzyme A to form acetyl-CoA, a core metabolic intermediate that feeds directly into the TCA cycle or glycolysis via the acetyl-CoA.

Pathway: 2-Acyl-sn-glycero-3-phosphoethanolamine (N-C14:0) metabolism (SMP0698830)